faecalibacterium_taiwanense (brovolia/bacmodel): TCA cycle VI (Helicobacter)
Organism: Faecalibacterium taiwanense
21 reactions and 2 genes.

reaction | equation | compartment | EC | gene rule | PMID
citrate hydroxymutase | Citrate <-> Isocitrate | cytosol | 4.2.1.3 | scaffold2_size492260_434 | -
Isocitrate:NADP+ oxidoreductase (decarboxylating) | NADP + Isocitrate -> CO2 + NADPH + 2-Oxoglutarate | cytosol | 1.1.1.42 | scaffold4_size319973_2 | -
Isocitrate:NADP+ oxidoreductase (decarboxylating) | NADP + Isocitrate <-> H+ + NADPH + Oxalosuccinate | cytosol | 1.1.1.42 | scaffold4_size319973_2 | -
oxalosuccinate carboxy-lyase (2-oxoglutarate-forming) | H+ + Oxalosuccinate -> CO2 + 2-Oxoglutarate | cytosol | 1.1.1.42 | scaffold4_size319973_2 | -
Isocitrate:NADP+ oxidoreductase | NADP + D-threo-Isocitric acid <-> H+ + NADPH + Oxalosuccinate | cytosol | 1.1.1.42 | scaffold4_size319973_2 | -
Isocitrate:NADP+ oxidoreductase | NADP + D-erythro-Isocitric acid <-> H+ + NADPH + Oxalosuccinate | cytosol | 1.1.1.42 | scaffold4_size319973_2 | -
isocitrate hydro-lyase (cis-aconitate-forming) | Isocitrate <-> H2O + cis-Aconitate | cytosol | 4.2.1.3 | scaffold2_size492260_434 | -
citrate hydro-lyase (cis-aconitate-forming) | Citrate <-> H2O + cis-Aconitate | cytosol | 4.2.1.3 | scaffold2_size492260_434 | -
isocitrate hydro-lyase (cis-aconitate-forming) | D-threo-Isocitric acid <-> H2O + cis-Aconitate | cytosol | 4.2.1.3 | scaffold2_size492260_434 | -
isocitrate hydro-lyase (cis-aconitate-forming) | D-erythro-Isocitric acid <-> H2O + cis-Aconitate | cytosol | 4.2.1.3 | scaffold2_size492260_434 | -
citrate hydroxymutase | Citrate <-> D-threo-Isocitric acid | cytosol | 4.2.1.3 | scaffold2_size492260_434 | -
Isocitrate:NADP+ oxidoreductase (decarboxylating) | NADP + D-threo-Isocitric acid -> CO2 + NADPH + 2-Oxoglutarate | cytosol | 1.1.1.42 | scaffold4_size319973_2 | -
citrate hydroxymutase | Citrate <-> D-erythro-Isocitric acid | cytosol | 4.2.1.3 | scaffold2_size492260_434 | -
Isocitrate:NADP+ oxidoreductase (decarboxylating) | NADP + D-erythro-Isocitric acid -> CO2 + NADPH + 2-Oxoglutarate | cytosol | 1.1.1.42 | scaffold4_size319973_2 | -
fumarate reductase | Fumarate + Menaquinol 8 -> Succinate + Menaquinone 8 | cytosol | 1.3.5.1 | - | -
fumarate reductase complex (i.e. FRD, involved in anaerobic respiration, repressed in aerobic respiration) | Succinate + Ubiquinone-8 -> Fumarate + Ubiquinol-8 | cytosol | 1.3.5.1 | - | -
fumarate reductase | Fumarate + 2-Demethylmenaquinol 8 -> Succinate + 2-Demethylmenaquinone 8 | cytosol | 1.3.5.1 | - | -
Succinic dehydrogenase | Succinate + Ubiquinone-6 -> Fumarate + Ubiquinol-6 | cytosol | 1.3.5.1 | - | -
fumarate reductase | Fumarate + Menaquinol6 -> Succinate + Menaquinone6 | cytosol | 1.3.5.1 | - | -
succinate dehydrogenase (menaquinol 7:0 proton) | Fumarate [cytosol] + mql7 [extracellular space] <-> Succinate [cytosol] + Menaquinone 7 [extracellular space] | several | 1.3.5.1 | - | -
succinate dehydrogenase (methylmenaquinol 7: 0proton) | Fumarate [cytosol] + methymenaquinol 7 [extracellular space] -> Succinate [cytosol] + methylmenaquinone 7 [extracellular space] | several | 1.3.5.1 | - | -

Genes: scaffold4_size319973_2, scaffold2_size492260_434